Exchange and demand reactions in Lactobacillus sp. HMSC066G01
Subsystem of Lactobacillus sp. HMSC066G01 (Tjmoutinho/Lactobacillus), a genome-scale metabolic model of Lactobacillus sp. HMSC066G01. It holds 106 reactions.

Boundary reactions, extracellular, both ways: H+; L-methionine R-oxide; Pb; Glycine; L-alanylglycine; ala-L-Thr-L; ala-L-glu-L; Salicin; Cd2+; GLUM; D-Fructose; Glycerol-3-phosphate; H2O; Cu2+; D-Mannitol; Cys-Gly; GLCN; NH3; hexanesulfonate; Fe2+; Maltose; Glycerol; Gly-Met; Phosphate; L-Methionine; Choline sulfate; Zn2+; Choline; ala-L-asp-L; Sucrose; Melibiose; ethanesulfonate; Dulcose; Taurine; Gly-Phe; D-Serine; L-Serine; Xylose; D-Methionine; N-Acetyl-D-glucosamine; Butyro-betaine; Gly-Cys; Ursin; LACT; XAN; Gly-Gln; Riboflavin; Amylotriose; Sorbitol; D-Alanine; Mg; D-Mannose; Thyminose; Isethionate; butanesulfonate; L-Lysine; BET; Gly-Tyr; fe3; Na+; Mn2+; Co2+; ARSENOBETAINE; L-Methionine S-oxide; Hg2+; Ala-Leu; L-Cysteate; gly-asp-L; D-Glucose; MOPS; TRHL; D-Ribose; crotonobetaine; Sulfoacetate; gly-pro-L; Maltohexaose; Gly-Leu; O2; gly-glu-L; methanesulfonate; Ala-Gln; Uracil; L-Glutamine; met-L-ala-L; gly-asn-L; K+; Ala-His; Thiamin; CELB; L-Inositol; CO2; Spermidine; ocdca; Folate; Ca2+; PAN; Cl-; Nicotinamide ribonucleotide; L-Arginine; L-Isoleucine; Menaquinone 7; L-Valine; L-Tryptophan; Sulfate; Heme.
Boundary reactions, cytosol, both ways: Biomass.